# Phosphatidylethanolamine Biosynthesis PE(18:3(6Z,9Z,12Z)/20:4(8Z,11Z,14Z,17Z)) (SMP0015334, PW016206)

Organism: Homo sapiens
Category: Metabolite Pathway / Metabolic

## Description
Phosphatidylethanolamines (PE) are a class of phospholipids that incorporate a phosphoric acid headgroup into a diacylglycerol backbone. They are the second most abundant phospholipid in eukaryotic cell membranes, and contrary to phosphatidylcholine, it is concentrated with phosphatidylserine in the cell membrane's inner leaflet. In Homo sapiens, there exist two phosphatidylethanolamine biosynthesis pathways. In the visualization, all enzymes that are dark green in colour are membrane-localized. The first pathway synthesizes phosphatidylethanolamine from ethanolamine via the Kennedy pathway. First, the cytosol-localized enzyme choline/ethanolamine kinase catalyzes the conversion of choline into phosphocholine. Second, choline-phosphate cytidylyltransferase, localized to the endoplasmic reticulum membrane, catalyzes the conversion of phosphocholine to CDP-choline. Last, choline/ethanolaminephosphotransferase catalyzes phosphatidylcholine biosynthesis from CDP-choline. It requires either magnesium or manganese ions as cofactors. Phosphatidylethanolamine is also synthesized from phosphatidylserine at the mitochondrial inner membrane by phosphatidylserine decarboxylase. Phosphatidylserine, itself, is synthesized using a base-exchange reaction with phosphatidylcholine. This reaction is catalyzed by phosphatidylserine synthase which is located in the endoplasmic reticulum membrane.

## Reactions and transport
1. L-Serine + PC(18:3(6Z,9Z,12Z)/20:4(8Z,11Z,14Z,17Z)) => Choline + PS(18:3(6Z,9Z,12Z)/20:4(8Z,11Z,14Z,17Z)); catalysed by Phosphatidylserine synthase 1 (PTDSS1); EC 2.7.8.-
2. PS(18:3(6Z,9Z,12Z)/20:4(8Z,11Z,14Z,17Z)) => PE(18:3(6Z,9Z,12Z)/20:4(8Z,11Z,14Z,17Z)) + Carbon dioxide; catalysed by Phosphatidylserine decarboxylase proenzyme (PISD)
3. Ethanolamine + Adenosine triphosphate => Adenosine diphosphate + Hydrogen Ion + O-Phosphoethanolamine; catalysed by Choline kinase alpha (CHKA); EC 2.7.1.82
4. Cytidine triphosphate + O-Phosphoethanolamine => CDP-Ethanolamine + Pyrophosphate; catalysed by Ethanolamine-phosphate cytidylyltransferase (PCYT2); EC 2.7.7.14
5. CDP-Ethanolamine + DG(18:3(6Z,9Z,12Z)/20:4(8Z,11Z,14Z,17Z)/0:0) => Cytidine monophosphate + PE(18:3(6Z,9Z,12Z)/20:4(8Z,11Z,14Z,17Z)); catalysed by Choline/ethanolaminephosphotransferase 1 (CEPT1)

## Linked pathways
Phosphatidylcholine Biosynthesis via PC(18:3(6Z,9Z,12Z)/20:4(8Z,11Z,14Z,17Z))

## Proteins
Phosphatidylserine synthase 1 (PTDSS1, P48651); Phosphatidylserine decarboxylase proenzyme (PISD, Q9UG56); Ethanolamine-phosphate cytidylyltransferase (PCYT2, Q99447); Choline/ethanolaminephosphotransferase 1 (CEPT1, Q9Y6K0); Choline kinase alpha (CHKA, P35790)

## Metabolites
Adenosine diphosphate; Adenosine triphosphate; CDP-Ethanolamine; Carbon dioxide; Choline; Cytidine monophosphate; Cytidine triphosphate; DG(18:3(6Z,9Z,12Z)/20:4(8Z,11Z,14Z,17Z)/0:0); Ethanolamine; Hydrogen Ion; L-Serine; O-Phosphoethanolamine; PC(18:3(6Z,9Z,12Z)/20:4(8Z,11Z,14Z,17Z)); PE(18:3(6Z,9Z,12Z)/20:4(8Z,11Z,14Z,17Z)); PS(18:3(6Z,9Z,12Z)/20:4(8Z,11Z,14Z,17Z)); Pyrophosphate

## References
PMID 22791820, PMID 10893425, PMID 19915674, PMID 1618328, PMID 16554811, PMID 15489334, PMID 9083101, PMID 14702039